Path2Models BMID000000142796: Valine, leucine and isoleucine biosynthesis
Organism: Campylobacter jejuni subsp. jejuni NCTC 11168-BN148
24 reactions and 11 genes.
The model assigns no subsystems; reactions are grouped by the KEGG pathway of their KEGG reaction, so a group may be only a fragment of its pathway. Arrows are two-way because the pipeline did not curate directions.

reaction | equation | compartment | EC | gene rule | PMID
R03898 | H2O + citraconate(2-) <=> D-erythro-3-methylmalate(2-) | intracellular | 4.2.1.35 | BN148_1716c or BN148_1717c | -
(2R,3S)-3-methylmalate:NAD+ oxidoreductase | NADH(2-) + CO(2) + 2-oxobutanoate <=> D-erythro-3-methylmalate(2-) + NAD(+) | intracellular | 1.1.1.85, 1.1.1.n5 | BN148_1718c | -
3-Isopropylmalate:NAD+ oxidoreductase | H(+) + NADH(2-) + (2S)-2-isopropyl-3-oxosuccinate(2-) <=> NAD(+) + (2R,3S)-3-isopropylmalate(2-) | intracellular | 1.1.1.85 | BN148_1718c | -
3-Isopropylmalate hydro-lyase | (2R,3S)-3-isopropylmalate(2-) <=> 2-isopropylmaleate(2-) + H2O | intracellular | 4.2.1.33 | BN148_1716c or BN148_1717c | -
2-Isopropylmalate hydro-lyase | (2S)-2-isopropylmalate(2-) <=> 2-isopropylmaleate(2-) + H2O | intracellular | 4.2.1.33 | BN148_1716c or BN148_1717c | -
L-leucine:NAD+ oxidoreductase (deaminating) | H(+) + NADH(2-) + NH4(+) + 4-methyl-2-oxopentanoate <=> L-leucine zwitterion + H2O + NAD(+) | intracellular | 1.4.1.9 | BN148_0269c | -
L-Leucine:2-oxoglutarate aminotransferase | 4-methyl-2-oxopentanoate + L-glutamate <=> L-leucine zwitterion + 2-oxoglutarate | intracellular | 2.6.1.42, 2.6.1.6, 2.6.1.67 | BN148_0269c | -
L-Valine:2-oxoglutarate aminotransferase | 3-methyl-2-oxobutanoate + L-glutamate <=> L-valine zwitterion + 2-oxoglutarate | intracellular | 2.6.1.42, 2.6.1.6 | BN148_0269c | -
L-Isoleucine:2-oxoglutarate aminotransferase | 2-oxoglutarate + L-isoleucine zwitterion <=> (S)-3-methyl-2-oxovalerate + L-glutamate | intracellular | 2.6.1.42, 2.6.1.67 | BN148_0269c | -
(R)-2,3-Dihydroxy-3-methylpentanoate hydro-lyase | H2O + (S)-3-methyl-2-oxovalerate <=> (2R,3R)-2,3-dihydroxy-3-methylpentanoate | intracellular | 4.2.1.9 | BN148_0013 | -
(R)-2,3-Dihydroxy-3-methylpentanoate:NADP+ oxidoreductase (isomerizing) | H(+) + (R)-3-hydroxy-3-methyl-2-oxopentanoate + NADPH <=> (2R,3R)-2,3-dihydroxy-3-methylpentanoate + NADP(+) | intracellular | 1.1.1.86 | BN148_0632 | -
(R)-2,3-Dihydroxy-3-methylbutanoate:NADP+ oxidoreductase (isomerizing) | H(+) + 3-hydroxy-3-methyl-2-oxobutanoate + NADPH <=> NADP(+) + 2,3-dihydroxy-3-methylbutanoate | intracellular | 1.1.1.86 | BN148_0632 | -
2,3-Dihydroxy-3-methylbutanoate hydro-lyase | 2,3-dihydroxy-3-methylbutanoate <=> H2O + 3-methyl-2-oxobutanoate | intracellular | 4.2.1.9 | BN148_0013 | -
acetyl-CoA:3-methyl-2-oxobutanoate C-acetyltransferase (thioester-hydrolysing, carboxymethyl-forming) | H2O + acetyl-CoA(4-) + 3-methyl-2-oxobutanoate <=> H(+) + CoA + (2S)-2-isopropylmalate(2-) | intracellular | 2.3.3.13, 4.1.3.12 | BN148_0544 or BN148_1719c | -
L-Valine:pyruvate aminotransferase | 3-methyl-2-oxobutanoate + L-alanine zwitterion <=> L-valine zwitterion + pyruvate | intracellular | 2.6.1.66 | BN148_0269c | -
pyruvate:2-oxobutanoate acetaldehydetransferase (decarboxylating) | H(+) + 2-oxobutanoate + pyruvate <=> (S)-2-hydroxy-2-ethyl-3-oxobutanoate + CO(2) | intracellular | 2.2.1.6, 4.1.3.18 | BN148_0574 or BN148_0575 | -
(S)-2-Aceto-2-hydroxybutanoate:NADP+ oxidoreductase (isomerizing) | (S)-2-hydroxy-2-ethyl-3-oxobutanoate <=> (R)-3-hydroxy-3-methyl-2-oxopentanoate | intracellular | 1.1.1.86, 5.4.99.3 | BN148_0632 | -
pyruvate:pyruvate acetaldehydetransferase (decarboxylating) | H(+) + 2 pyruvate <=> CO(2) + 2-acetyllactate | intracellular | 2.2.1.6, 4.1.3.18 | BN148_0574 or BN148_0575 | -
2-Acetolactate methylmutase | 3-hydroxy-3-methyl-2-oxobutanoate <=> 2-acetyllactate | intracellular | 1.1.1.86, 5.4.99.3 | BN148_0632 | -
R01652 | H(+) + (2S)-2-isopropyl-3-oxosuccinate(2-) <=> CO(2) + 4-methyl-2-oxopentanoate | intracellular | 1.1.1.85 | BN148_1718c | -
L-Valine:NAD+ oxidoreductase(deaminating) | H(+) + NADH(2-) + NH4(+) + 3-methyl-2-oxobutanoate <=> L-valine zwitterion + H2O + NAD(+) | intracellular | 1.4.1.23, 1.4.1.9 | BN148_0269c | -
L-Isoleucine:NAD+ oxidoreductase(deaminating) | H2O + L-isoleucine zwitterion + NAD(+) <=> H(+) + NADH(2-) + NH4(+) + (S)-3-methyl-2-oxovalerate | intracellular | 1.4.1.9 | BN148_0269c | -
L-threonine ammonia-lyase (2-oxobutanoate-forming) | NH4(+) + 2-oxobutanoate <=> L-threonine zwitterion | intracellular | 4.3.1.19 | BN148_0828c | -
(R)-2-Methylmalate hydro-lyase | H2O + citraconate(2-) <=> D-citramalate(2-) | intracellular | 4.2.1.35 | BN148_1716c or BN148_1717c | -

Genes: BN148_0828c, BN148_0269c, BN148_1716c, BN148_1717c, BN148_1718c, BN148_0632, BN148_0544, BN148_1719c, BN148_0013, BN148_0574, BN148_0575